One subsystem of iCN718 strain model 470.3106, a genome-scale metabolic model of Acinetobacter baumannii strain 470.3106: 3 reactions.

1. L-glutamine transport via diffusion
   L-Glutamine [extracellular space] -> L-Glutamine [cytosol]

2. L-glutamine transport via ABC system, EC 3.6.3.21
   ATP C10H12N5O13P3 [cytosol] + L-Glutamine [extracellular space] + H2O [cytosol] -> ADP C10H12N5O10P2 [cytosol] + L-Glutamine [cytosol] + H+ [cytosol] + Phosphate [cytosol]

3. L glutamine reversible transport via proton symport
   L-Glutamine [extracellular space] + H+ [extracellular space] -> L-Glutamine [cytosol] + H+ [cytosol]

Subsystem: GLN transport